Cardiolipin Biosynthesis CL(10:0/13:0/a-13:0/17:0) (SMP0177172, PW178864)

Organism: Homo sapiens
Category: Metabolite Pathway / Metabolic

Summary
Cardiolipin (CL) is an important component of the inner mitochondrial membrane where it constitutes about 20% of the total lipid composition. It is essential for the optimal function of numerous enzymes that are involved in mitochondrial energy metabolism (Wikipedia). Cardiolipin biosynthesis occurs mainly in the mitochondria, but there also exists an alternative synthesis route for CDP-diacylglycerol that takes place in the endoplasmic reticulum. This second route may supplement this pathway. All membrane-localized enzymes are coloured dark green in the image. First, dihydroxyacetone phosphate (or glycerone phosphate) from glycolysis is used by the cytosolic enzyme glycerol-3-phosphate dehydrogenase [NAD(+)] to synthesize sn-glycerol 3-phosphate. Second, the mitochondrial outer membrane enzyme glycerol-3-phosphate acyltransferase esterifies an acyl-group to the sn-1 position of sn-glycerol 3-phosphate to form 1-acyl-sn-glycerol 3-phosphate (lysophosphatidic acid or LPA). Third, the enzyme 1-acyl-sn-glycerol-3-phosphate acyltransferase converts LPA into phosphatidic acid (PA or 1,2-diacyl-sn-glycerol 3-phosphate) by esterifying an acyl-group to the sn-2 position of the glycerol backbone. PA is then transferred to the inner mitochondrial membrane to continue cardiolipin synthesis. Fourth, magnesium-dependent phosphatidate cytidylyltransferase catalyzes the conversion of PA into CDP-diacylglycerol. Fifth, CDP-diacylglycerol--glycerol-3-phosphate 3-phosphatidyltransferase synthesizes phosphatidylglycerophosphate (PGP). Sixth, phosphatidylglycerophosphatase and protein-tyrosine phosphatase dephosphorylates PGP to form phosphatidylglycerol (PG). Last, cardiolipin synthase catalyzes the synthesis of cardiolipin by transferring a phosphatidyl group from a second CDP-diacylglycerol to PG. It requires a divalent metal cation cofactor.

Proteins
Glycerol-3-phosphate dehydrogenase [NAD(+)], cytoplasmic (GPD1, P21695); 1-Acyl-sn-glycerol-3-phosphate acyltransferase epsilon (AGPAT5, Q9NUQ2); Phosphatidate cytidylyltransferase 2 (CDS2, O95674); CDP-diacylglycerol--glycerol-3-phosphate 3-phosphatidyltransferase, mitochondrial (PGS1, Q32NB8); Phosphatidylglycerophosphatase and protein-tyrosine phosphatase 1 (PTPMT1, Q8WUK0); Cardiolipin synthase (CRLS1, Q9UJA2); Glycerol-3-phosphate acyltransferase

Genes in the diagram
GPAM

Metabolites
Coenzyme A; Cytidine monophosphate; Cytidine triphosphate; Decanoyl-CoA; Dihydroxyacetone phosphate; Glycerol 3-phosphate; Hydrogen Ion; LysoPA(10:0/0:0); NAD; NADH; PA(10:0/13:0); PG(16:0/16:0); Phosphate; Pyrophosphate; Tridecanoyl-CoA; Water

Reactions among these elements
1. Dihydroxyacetone phosphate + NADH => Glycerol 3-phosphate + NAD; catalyst: Glycerol-3-phosphate dehydrogenase [NAD(+)], cytoplasmic (GPD1)
2. Decanoyl-CoA + Glycerol 3-phosphate => Coenzyme A + LysoPA(10:0/0:0); catalyst: Glycerol-3-phosphate acyltransferase (GPAM), glycerol-3-phosphate acyltransferase
3. LysoPA(10:0/0:0) + Tridecanoyl-CoA => Coenzyme A + PA(10:0/13:0); catalyst: 1-Acyl-sn-glycerol-3-phosphate acyltransferase epsilon

References
PMID 16678169, PMID 21173190, PMID 22409430, PMID 16460752, PMID 24549054, PMID 7772607, PMID 14702039, PMID 17974005